formate assimilation into 5,10-methylenetetrahydrofolate in Faecalibacterium taiwanense
Subsystem of faecalibacterium_taiwanense (brovolia/bacmodel), a genome-scale metabolic model of Faecalibacterium taiwanense. It holds 3 reactions and 2 genes.

- ATP + Formate + Tetrahydrofolate => Phosphate + ADP + 10-Formyltetrahydrofolate in the cytosol. Formate:tetrahydrofolate ligase (ADP-forming) (EC 6.3.4.3), encoded by scaffold1_size448814_251.
- H2O + 5-10-Methenyltetrahydrofolate <=> H+ + 10-Formyltetrahydrofolate in the cytosol. 5,10-Methenyltetrahydrofolate 5-hydrolase(decyclizing) (EC 3.5.4.9), encoded by scaffold3_size318724_206.
- NADP + 5-10-Methylenetetrahydrofolate <=> NADPH + 5-10-Methenyltetrahydrofolate in the cytosol. 5,10-methylenetetrahydrofolate:NADP+ oxidoreductase (EC 1.5.1.5), encoded by scaffold3_size318724_206.